One subsystem of 1262913.0 (lanl/friendlyNets), a genome-scale metabolic model of Parabacteroides sp. CAG:409: 3 reactions.
The model file names no subsystems; reactions are grouped by the subsystem or pathway that their identifiers have in BiGG, VMH, KEGG or MetaCyc, so a group may be only a fragment of its pathway.

1. rxn47419_c0
   NAD + galacturonate -> (2S,3R,4S,5R)-3,4,5-trihydroxy-6-oxotetrahydro-2H-pyran-2-carboxylate + NADH + H+  (cytosol)

2. rxn41414_c0, EC 5.4.1.4
   (2S,3R,4S,5R)-3,4,5-trihydroxy-6-oxotetrahydro-2H-pyran-2-carboxylate -> 1,4-galactarolactone  (cytosol)

3. galactarolactone cycloisomerase
   1,4-galactarolactone -> H+ + 5-Dehydro-4-deoxy-D-glucarate  (cytosol)

Subsystem: D-galacturonate degradation II